# Phosphatidylcholine Biosynthesis PC(18:2(9Z,12Z)/18:0) (SMP0130991)

Organism: Mus musculus
Category: Metabolite Pathway / Metabolic

## Summary
Phosphatidylcholines (PC) are a class of phospholipids that incorporate a phosphocholine headgroup into a diacylglycerol backbone. They are the most abundant phospholipid in eukaryotic cell membranes and has both structural and signalling roles. In eukaryotes, there exist two phosphatidylcholine biosynthesis pathways: the Kennedy pathway and the methylation pathway. The Kennedy pathway begins with the direct phosphorylation of free choline into phosphocholine followed by conversion into CDP-choline and subsequently phosphatidylcholine. It is the major synthesis route in animals. The methylation pathway involves the 3 successive methylations of phosphatidylethanolamine to form phosphatidylcholine. The first reaction of the Kennedy pathway involves the cytosol-localized enzyme choline/ethanolamine kinase catalyzing the conversion of choline into phosphocholine. Second, choline-phosphate cytidylyltransferase, localized to the endoplasmic reticulum membrane, catalyzes the conversion of phosphocholine to CDP-choline. Last, choline/ethanolaminephosphotransferase catalyzes phosphatidylcholine biosynthesis from CDP-choline. It requires either magnesium or manganese ions as cofactors. A parallel Kennedy pathway forms phosphatidylethanolamine from ethanolamine - the only difference being a different enzyme, ethanolamine-phosphate cytidylyltransferase, catalyzing the second step. Phosphatidylethanolamine is also synthesized from phosphatidylserine in the mitochondrial membrane by phosphatidylserine decarboxylase. Phosphatidylethanolamine funnels into the methylation pathway in which phosphatidylethanolamine N-methyltransferase (PEMT) then catalyzes three sequential N-methylation steps to convert phosphatidylethanolamine to phosphatidylcholine. PEMT uses S-adenosyl-L-methionine as a methyl donor.

## Proteins
Ethanolamine-phosphate cytidylyltransferase (Pcyt2, Q922E4); Phosphatidylethanolamine N-methyltransferase (Pemt, Q61907); Phosphatidylethanolamine N-methyltransferase (Pemt, Q8R0I1); Choline-phosphate cytidylyltransferase; Choline/ethanolamine kinase; Choline/EthanolaminePhosphoTransferase

## Genes in the diagram
Chka, Cept1

## Metabolites
Adenosine diphosphate; Adenosine triphosphate; Carbon dioxide; CDP-Choline; CDP-ethanolamine; Choline; Cytidine monophosphate; Cytidine triphosphate; DG(18:2(9Z,12Z)/18:0/0:0); Ethanolamine; Hydrogen Ion; O-Phosphoethanolamine; PC(18:2(9Z,12Z)/18:0); PE(18:2(9Z,12Z)/18:0); PE-NMe(18:2(9Z,12Z)/18:0); PE-NMe2(18:2(9Z,12Z)/18:0); Phosphorylcholine; PS(18:2(9Z,12Z)/18:0); Pyrophosphate; S-Adenosylhomocysteine; S-Adenosylmethionine

## Reactions among these elements
1. Ethanolamine + Adenosine triphosphate => O-Phosphoethanolamine + Adenosine diphosphate + Hydrogen Ion; enzyme: Choline/ethanolamine kinase (Chka)
2. Cytidine triphosphate + O-Phosphoethanolamine => Pyrophosphate + CDP-ethanolamine; enzyme: Ethanolamine-phosphate cytidylyltransferase (Pcyt2)
3. CDP-ethanolamine + DG(18:2(9Z,12Z)/18:0/0:0) => Cytidine monophosphate + PE(18:2(9Z,12Z)/18:0); enzyme: Choline/ethanolaminephosphotransferase
4. S-Adenosylmethionine + PE(18:2(9Z,12Z)/18:0) => S-Adenosylhomocysteine + PE-NMe(18:2(9Z,12Z)/18:0); enzyme: Phosphatidylethanolamine N-methyltransferase
5. PE-NMe(18:2(9Z,12Z)/18:0) + S-Adenosylmethionine => PE-NMe2(18:2(9Z,12Z)/18:0) + S-Adenosylhomocysteine; enzyme: Phosphatidylethanolamine N-methyltransferase
6. S-Adenosylmethionine + PE-NMe2(18:2(9Z,12Z)/18:0) => S-Adenosylhomocysteine + PC(18:2(9Z,12Z)/18:0); enzyme: Phosphatidylethanolamine N-methyltransferase
7. Choline + Adenosine triphosphate => Phosphorylcholine + Adenosine diphosphate; enzyme: Choline/ethanolamine kinase (Chka)
8. Phosphorylcholine + Cytidine triphosphate + Hydrogen Ion => CDP-Choline + Pyrophosphate; enzyme: Choline-phosphate cytidylyltransferase (Pcyt1a)
9. CDP-Choline + DG(18:2(9Z,12Z)/18:0/0:0) => Cytidine monophosphate + Hydrogen Ion + PC(18:2(9Z,12Z)/18:0); enzyme: Choline/ethanolaminephosphotransferase
10. PS(18:2(9Z,12Z)/18:0) => PE(18:2(9Z,12Z)/18:0) + Carbon dioxide; enzyme: Phosphatidylserine decarboxylase

## References
PMID 8307580, PMID 7918629, PMID 9148929, PMID 15489334, PMID 21183079, PMID 9714798, PMID 10706593, PMID 19468303